Glucosinolate biosynthesis in Streptococcus oralis ATCC 35037
Subsystem of 655813.19 (emmamglass/ProbioticsAndWomensHealth), a genome-scale metabolic model of Streptococcus oralis ATCC 35037. It holds 6 reactions and 1 gene.
The model file names no subsystems; reactions are grouped by the subsystem or pathway that their identifiers have in BiGG, VMH, KEGG or MetaCyc, so a group may be only a fragment of its pathway.
Identifiers like sor:SOR_0873 are KEGG genes, often of other species, which seem to stand in for this genome's matching genes.

reaction | equation | compartment | EC | gene rule | PMID
rxn13975_c: 2-(2'-methylthio)ethylmalate hydroxymutase | 2-(2'-Methylthio)ethylmalate ⇌ 3-(2'-Methylthio)ethylmalate | cytosol | 5.4.4.- | sor:SOR_0873 | -
rxn14156_c: 2-(3'-methylthio)heptylmalate hydroxymutase | 2-(7'-Methylthio)heptylmalate ⇌ 3-(7'-Methylthio)heptylmalate | cytosol | 5.4.4.- | sor:SOR_0873 | -
rxn14059_c: 2-(3'-methylthio)butylmalate hydroxymutase | 2-(4'-Methylthio)butylmalate ⇌ 3-(4'-Methylthio)butylmalate | cytosol | 5.4.4.- | sor:SOR_0873 | -
rxn14278_c: 2-(3'-methylthio)pentylmalate hydroxymutase | 2-(5'-Methylthio)pentylmalate ⇌ 3-(5'-Methylthio)pentylmalate | cytosol | 5.4.4.- | sor:SOR_0873 | -
rxn13995_c: 2-(3'-methylthio)hexylmalate hydroxymutase | 2-(6'-Methylthio)hexylmalate ⇌ 3-(6'-Methylthio)hexylmalate | cytosol | 5.4.4.- | sor:SOR_0873 | -
rxn14248_c: 2-(3'-methylthio)propylmalate hydroxymutase | 2-(3'-Methylthio)propylmalate ⇌ 3-(3'-Methylthio)propylmalate | cytosol | 5.4.4.- | sor:SOR_0873 | -